A KEGG organism pathway
Organism: Sphingopyxis sp. FD7 (Prokaryotes > Bacteria > Alphaproteobacteria > Sphingopyxis)
The steps and any description are KEGG's general ones. This genome's genes are matched to them by orthology.
Only part of this genome's gene assignments is listed here. (part 1 of 2)

[Reaction sequence 1]
1. Pyruvate <=> (S)-2-Acetolactate. (S)-2-Acetolactate + CO2 <=> 2 Pyruvate (R00226, EC 2.2.1.6). Catalysed by acetolactate synthase I/II/III large subunit: SPYCA_1688; acetolactate synthase I/III small subunit: ilvH (SPYCA_1689).
2. (S)-2-Acetolactate <=> 3-Hydroxy-3-methyl-2-oxobutanoic acid (R05071, EC 1.1.1.86). Catalysed by ketol-acid reductoisomerase: SPYCA_1690.
3. 3-Hydroxy-3-methyl-2-oxobutanoic acid <=> (R)-2,3-Dihydroxy-3-methylbutanoate. (R)-2,3-Dihydroxy-3-methylbutanoate + NADP+ <=> 3-Hydroxy-3-methyl-2-oxobutanoic acid + NADPH + H+ (R04440, EC 1.1.1.86). Catalysed by ketol-acid reductoisomerase: SPYCA_1690.
* Alternative to steps 2-3: (S)-2-Acetolactate => (R)-2,3-Dihydroxy-3-methylbutanoate. (R)-2,3-Dihydroxy-3-methylbutanoate + NADP+ <=> (S)-2-Acetolactate + NADPH + H+ (R04439, EC 1.1.1.86). Catalysed by ketol-acid reductoisomerase: SPYCA_1690.
4. (R)-2,3-Dihydroxy-3-methylbutanoate <=> 3-Methyl-2-oxobutanoic acid. (R)-2,3-Dihydroxy-3-methylbutanoate <=> 3-Methyl-2-oxobutanoic acid + H2O (R04441, EC 4.2.1.9). Catalysed by dihydroxy-acid dehydratase: ilvD (SPYCA_1088).
5. 3-Methyl-2-oxobutanoic acid <=> L-Valine. L-Valine + 2-Oxoglutarate <=> 3-Methyl-2-oxobutanoic acid + L-Glutamate (R01214, EC 2.6.1.42). Catalysed by branched-chain amino acid aminotransferase: ilvE2 (SPYCA_0201).
6. New starting compound: 2-Oxobutanoate <=> (S)-2-Aceto-2-hydroxybutanoate. Pyruvate + 2-Oxobutanoate <=> (S)-2-Aceto-2-hydroxybutanoate + CO2 (R08648, EC 2.2.1.6). Catalysed by acetolactate synthase I/II/III large subunit: SPYCA_1688; acetolactate synthase I/III small subunit: ilvH.
7. (S)-2-Aceto-2-hydroxybutanoate <=> (R)-3-Hydroxy-3-methyl-2-oxopentanoate (R05069, EC 1.1.1.86). Catalysed by ketol-acid reductoisomerase: SPYCA_1690.
8. (R)-3-Hydroxy-3-methyl-2-oxopentanoate <=> (R)-2,3-Dihydroxy-3-methylpentanoate. (R)-2,3-Dihydroxy-3-methylpentanoate + NADP+ <=> (R)-3-Hydroxy-3-methyl-2-oxopentanoate + NADPH + H+ (R05068, EC 1.1.1.86). Catalysed by ketol-acid reductoisomerase: SPYCA_1690.
9. (R)-2,3-Dihydroxy-3-methylpentanoate <=> (S)-3-Methyl-2-oxopentanoic acid. (R)-2,3-Dihydroxy-3-methylpentanoate <=> (S)-3-Methyl-2-oxopentanoic acid + H2O (R05070, EC 4.2.1.9). Catalysed by dihydroxy-acid dehydratase: ilvD.
10. (S)-3-Methyl-2-oxopentanoic acid <=> L-Isoleucine. L-Isoleucine + 2-Oxoglutarate <=> (S)-3-Methyl-2-oxopentanoic acid + L-Glutamate (R02199, EC 2.6.1.42). Catalysed by branched-chain amino acid aminotransferase: ilvE2.

[Reaction sequence 2]
1. 5-Phospho-alpha-D-ribose 1-diphosphate <=> 1-(5-Phospho-D-ribosyl)-ATP. 1-(5-Phospho-D-ribosyl)-ATP + Diphosphate <=> ATP + 5-Phospho-alpha-D-ribose 1-diphosphate (R01071, EC 2.4.2.17). Catalysed by ATP phosphoribosyltransferase: hisG (SPYCA_2799); ATP phosphoribosyltransferase regulatory subunit: SPYCA_2292.
2. 1-(5-Phospho-D-ribosyl)-ATP <=> Phosphoribosyl-AMP. 1-(5-Phospho-D-ribosyl)-ATP + H2O <=> Phosphoribosyl-AMP + Diphosphate (R04035, EC 3.6.1.31). Catalysed by phosphoribosyl-ATP pyrophosphohydrolase: SPYCA_0029.
3. Phosphoribosyl-AMP <=> 5-(5-Phospho-D-ribosylaminoformimino)-1-(5-phosphoribosyl)-imidazole-4-carboxamide. Phosphoribosyl-AMP + H2O <=> 5-(5-Phospho-D-ribosylaminoformimino)-1-(5-phosphoribosyl)-imidazole-4-carboxamide (R04037, EC 3.5.4.19). Catalysed by phosphoribosyl-AMP cyclohydrolase: hisI (SPYCA_1388).
4. 5-(5-Phospho-D-ribosylaminoformimino)-1-(5-phosphoribosyl)-imidazole-4-carboxamide <=> N-(5'-Phospho-D-1'-ribulosylformimino)-5-amino-1-(5''-phospho-D-ribosyl)-4-imidazolecarboxamide (R04640, EC 5.3.1.16). Catalysed by phosphoribosylformimino-5-aminoimidazole carboxamide ribotide isomerase: SPYCA_3537.
5. N-(5'-Phospho-D-1'-ribulosylformimino)-5-amino-1-(5''-phospho-D-ribosyl)-4-imidazolecarboxamide <=> D-erythro-1-(Imidazol-4-yl)glycerol 3-phosphate. N-(5'-Phospho-D-1'-ribulosylformimino)-5-amino-1-(5''-phospho-D-ribosyl)-4-imidazolecarboxamide + L-Glutamine <=> D-erythro-1-(Imidazol-4-yl)glycerol 3-phosphate + 1-(5'-Phosphoribosyl)-5-amino-4-imidazolecarboxamide + L-Glutamate (R04558, EC 4.3.2.10). Catalysed by imidazole glycerol-phosphate synthase subunit HisF: hisF (SPYCA_3536); imidazole glycerol-phosphate synthase subunit HisH: hisH (SPYCA_3538).
6. D-erythro-1-(Imidazol-4-yl)glycerol 3-phosphate <=> 3-(Imidazol-4-yl)-2-oxopropyl phosphate. D-erythro-1-(Imidazol-4-yl)glycerol 3-phosphate <=> 3-(Imidazol-4-yl)-2-oxopropyl phosphate + H2O (R03457, EC 4.2.1.19). Catalysed by imidazoleglycerol-phosphate dehydratase: hisB (SPYCA_3539).
7. 3-(Imidazol-4-yl)-2-oxopropyl phosphate <=> L-Histidinol phosphate. L-Histidinol phosphate + 2-Oxoglutarate <=> 3-(Imidazol-4-yl)-2-oxopropyl phosphate + L-Glutamate (R03243, EC 2.6.1.9). Catalysed by histidinol-phosphate aminotransferase: SPYCA_3055.
8. L-Histidinol phosphate <=> L-Histidinol. L-Histidinol phosphate + H2O <=> L-Histidinol + Orthophosphate (R03013, EC 3.1.3.15). Catalysed by histidinol-phosphatase: SPYCA_2999.
9. L-Histidinol <=> L-Histidinal. L-Histidinol + NAD+ <=> L-Histidinal + NADH + H+ (R03012, EC 1.1.1.23). Catalysed by histidinol dehydrogenase: hisD (SPYCA_2798).
10. L-Histidinal <=> L-Histidine. L-Histidinal + H2O + NAD+ <=> L-Histidine + NADH + H+ (R01163, EC 1.1.1.23). Catalysed by histidinol dehydrogenase: hisD.

[Reaction sequence 3]
1. Phosphoenolpyruvate + D-Erythrose 4-phosphate <=> 2-Dehydro-3-deoxy-D-arabino-heptonate 7-phosphate. Phosphoenolpyruvate + D-Erythrose 4-phosphate + H2O <=> 2-Dehydro-3-deoxy-D-arabino-heptonate 7-phosphate + Orthophosphate (R01826, EC 2.5.1.54). Catalysed by 3-deoxy-7-phosphoheptulonate synthase: SPYCA_0130.
2. 2-Dehydro-3-deoxy-D-arabino-heptonate 7-phosphate <=> 3-Dehydroquinate. 2-Dehydro-3-deoxy-D-arabino-heptonate 7-phosphate <=> 3-Dehydroquinate + Orthophosphate (R03083, EC 4.2.3.4). Catalysed by 3-dehydroquinate synthase: aroB (SPYCA_1978).
3. 3-Dehydroquinate <=> 3-Dehydroshikimate. 3-Dehydroquinate <=> 3-Dehydroshikimate + H2O (R03084, EC 4.2.1.10). Catalysed by 3-dehydroquinate dehydratase II: SPYCA_1651.
4. 3-Dehydroshikimate <=> Shikimate. Shikimate + NADP+ <=> 3-Dehydroshikimate + NADPH + H+ (R02413, EC 1.1.1.25). Catalysed by shikimate dehydrogenase: SPYCA_3101.
5. Shikimate <=> Shikimate 3-phosphate. ATP + Shikimate <=> ADP + Shikimate 3-phosphate (R02412, EC 2.7.1.71). Catalysed by shikimate kinase: SPYCA_1977.
6. Shikimate 3-phosphate <=> 5-O-(1-Carboxyvinyl)-3-phosphoshikimate. Phosphoenolpyruvate + Shikimate 3-phosphate <=> Orthophosphate + 5-O-(1-Carboxyvinyl)-3-phosphoshikimate (R03460, EC 2.5.1.19). Catalysed by 3-phosphoshikimate 1-carboxyvinyltransferase: aroA (SPYCA_0814).
7. 5-O-(1-Carboxyvinyl)-3-phosphoshikimate <=> Chorismate. 5-O-(1-Carboxyvinyl)-3-phosphoshikimate <=> Chorismate + Orthophosphate (R01714, EC 4.2.3.5). Catalysed by chorismate synthase: SPYCA_2111.

[Reaction sequence 4]
1. Acetyl-CoA + Oxaloacetate <=> Citrate. Citrate + CoA <=> Acetyl-CoA + H2O + Oxaloacetate (R00351, EC 2.3.3.1). Catalysed by citrate synthase: gltA (SPYCA_1886), SPYCA_3240.
2. Citrate <=> cis-Aconitate. Citrate <=> cis-Aconitate + H2O (R01325, EC 4.2.1.3). Catalysed by aconitate hydratase A / 2-methylisocitrate dehydratase: SPYCA_2237.
3. cis-Aconitate <=> Isocitrate. Isocitrate <=> cis-Aconitate + H2O (R01900, EC 4.2.1.3). Catalysed by aconitate hydratase A / 2-methylisocitrate dehydratase: SPYCA_2237.
4. Isocitrate <=> Glyoxylate. Isocitrate <=> Succinate + Glyoxylate (R00479, EC 4.1.3.1). Catalysed by isocitrate/methylisocitrate lyase: SPYCA_1335.
5. Acetyl-CoA + Glyoxylate <=> (S)-Malate. (S)-Malate + CoA <=> Acetyl-CoA + H2O + Glyoxylate (R00472, EC 2.3.3.9). Catalysed by malate synthase: glcB (SPYCA_0586).
6. (S)-Malate <=> Oxaloacetate. (S)-Malate + NAD+ <=> Oxaloacetate + NADH + H+ (R00342, EC 1.1.1.37). Catalysed by malate dehydrogenase: SPYCA_0110.

[Reaction sequence 5]
1. L-Aspartate <=> 4-Phospho-L-aspartate. ATP + L-Aspartate <=> ADP + 4-Phospho-L-aspartate (R00480, EC 2.7.2.4). Catalysed by aspartate kinase: SPYCA_2987.
2. 4-Phospho-L-aspartate <=> L-Aspartate 4-semialdehyde. L-Aspartate 4-semialdehyde + Orthophosphate + NADP+ <=> 4-Phospho-L-aspartate + NADPH + H+ (R02291, EC 1.2.1.11). Catalysed by aspartate-semialdehyde dehydrogenase: asd (SPYCA_3416).
3. L-Aspartate 4-semialdehyde <=> L-Homoserine. L-Homoserine + NAD+ <=> L-Aspartate 4-semialdehyde + NADH + H+ (R01773, EC 1.1.1.3). Catalysed by homoserine dehydrogenase: SPYCA_2625. Alternatively: L-Homoserine + NADP+ <=> L-Aspartate 4-semialdehyde + NADPH + H+ (R01775, EC 1.1.1.3). Catalysed by homoserine dehydrogenase: SPYCA_2625.
4. L-Homoserine <=> O-Phospho-L-homoserine. ATP + L-Homoserine <=> ADP + O-Phospho-L-homoserine (R01771, EC 2.7.1.39). Catalysed by homoserine kinase type II: SPYCA_1036.
5. O-Phospho-L-homoserine <=> L-Threonine. O-Phospho-L-homoserine + H2O <=> L-Threonine + Orthophosphate (R01466, EC 4.2.3.1). Catalysed by threonine synthase: SPYCA_1542.

[Reaction sequence 6 (genes listed for only part of it)]
1. Geranylgeranyl diphosphate <=> Prephytoene diphosphate. 2 Geranylgeranyl diphosphate <=> Diphosphate + Prephytoene diphosphate (R02065, EC 2.5.1.32). Catalysed by 15-cis-phytoene synthase: SPYCA_3447.
2. Prephytoene diphosphate <=> 15-cis-Phytoene. Prephytoene diphosphate <=> Diphosphate + 15-cis-Phytoene (R04218, EC 2.5.1.32). Catalysed by 15-cis-phytoene synthase: SPYCA_3447.
3. 15-cis-Phytoene <=> 15,9'-dicis-Phytofluene. Reaction R09653.
4. 15,9'-dicis-Phytofluene <=> 9,15,9'-tricis-zeta-Carotene. Reaction R09654.
5. 9,15,9'-tricis-zeta-Carotene <=> 9,9'-dicis-zeta-Carotene. Reaction R09655.
6. 9,9'-dicis-zeta-Carotene <=> 7,9,9'-tricis-Neurosporene. Reaction R09656.
7. 7,9,9'-tricis-Neurosporene <=> 7,9,7',9'-tetracis-Lycopene. Reaction R09658.
8. 7,9,7',9'-tetracis-Lycopene <=> Lycopene. Reaction R07512.
9. From the product of step 2: 15-cis-Phytoene <=> all-trans-Phytofluene. 15-cis-Phytoene + Acceptor <=> all-trans-Phytofluene + Reduced acceptor (R09692, EC 1.3.99.28, 1.3.99.29, 1.3.99.31). Catalysed by phytoene desaturase: SPYCA_3449.
10. all-trans-Phytofluene <=> all-trans-zeta-Carotene. all-trans-Phytofluene + Acceptor <=> all-trans-zeta-Carotene + Reduced acceptor (R04787, EC 1.3.99.28, 1.3.99.29, 1.3.99.31). Catalysed by phytoene desaturase: SPYCA_3449.
11. all-trans-zeta-Carotene <=> all-trans-Neurosporene. all-trans-zeta-Carotene + Reduced acceptor + Oxygen <=> all-trans-Neurosporene + 2 H2O + Acceptor (R04798, EC 1.3.99.26, 1.3.99.28, 1.3.99.31). Catalysed by phytoene desaturase: SPYCA_3449.
12. all-trans-Neurosporene <=> Lycopene. all-trans-Neurosporene + Reduced acceptor + Oxygen <=> Lycopene + Acceptor + 2 H2O (R04800, EC 1.3.99.26, 1.3.99.31). Catalysed by phytoene desaturase: SPYCA_3449.

[Reaction sequence 7 (genes listed for only part of it)]
1. Chorismate <=> Anthranilate. Chorismate + Ammonia <=> Anthranilate + Pyruvate + H2O (R00985, EC 4.1.3.27). Catalysed by anthranilate synthase component I: SPYCA_1073; anthranilate synthase component II: SPYCA_0703. Alternatively: Chorismate + L-Glutamine <=> Anthranilate + Pyruvate + L-Glutamate (R00986, EC 4.1.3.27). Catalysed by anthranilate synthase component I: SPYCA_1073; anthranilate synthase component II: SPYCA_0703.
2. Anthranilate <=> N-(5-Phospho-D-ribosyl)anthranilate. Reaction R01073.
3. N-(5-Phospho-D-ribosyl)anthranilate <=> 1-(2-Carboxyphenylamino)-1-deoxy-D-ribulose 5-phosphate (R03509, EC 5.3.1.24). Catalysed by phosphoribosylanthranilate isomerase: SPYCA_1591.
4. 1-(2-Carboxyphenylamino)-1-deoxy-D-ribulose 5-phosphate <=> Indoleglycerol phosphate. 1-(2-Carboxyphenylamino)-1-deoxy-D-ribulose 5-phosphate <=> Indoleglycerol phosphate + CO2 + H2O (R03508, EC 4.1.1.48). Catalysed by indole-3-glycerol phosphate synthase: SPYCA_0701.
5. Indoleglycerol phosphate <=> L-Tryptophan. L-Serine + Indoleglycerol phosphate <=> L-Tryptophan + D-Glyceraldehyde 3-phosphate + H2O (R02722, EC 4.2.1.20). Catalysed by tryptophan synthase alpha chain: trpA (SPYCA_1593).

[Reaction sequence 8]
1. 3-Methyl-2-oxobutanoic acid + Acetyl-CoA <=> alpha-Isopropylmalate. alpha-Isopropylmalate + CoA <=> Acetyl-CoA + 3-Methyl-2-oxobutanoic acid + H2O (R01213, EC 2.3.3.13). Catalysed by 2-isopropylmalate synthase: SPYCA_0832.
2. alpha-Isopropylmalate <=> (2R,3S)-3-Isopropylmalate. alpha-Isopropylmalate <=> 2-Isopropylmaleate + H2O (R03968, EC 4.2.1.33). Catalysed by 3-isopropylmalate/(R)-2-methylmalate dehydratase large subunit: leuC (SPYCA_0672), SPYCA_2832; 3-isopropylmalate/(R)-2-methylmalate dehydratase small subunit: leuD (SPYCA_0673), leuD (SPYCA_2834). Then: (2R,3S)-3-Isopropylmalate <=> 2-Isopropylmaleate + H2O (R04001, EC 4.2.1.33). Catalysed by 3-isopropylmalate/(R)-2-methylmalate dehydratase large subunit: leuC, SPYCA_2832; 3-isopropylmalate/(R)-2-methylmalate dehydratase small subunit: leuD.
3. (2R,3S)-3-Isopropylmalate => 4-Methyl-2-oxopentanoate. (2R,3S)-3-Isopropylmalate + NAD+ <=> (2S)-2-Isopropyl-3-oxosuccinate + NADH + H+ (R04426, EC 1.1.1.85). Catalysed by 3-isopropylmalate dehydrogenase: leuB (SPYCA_1573). Then: 4-Methyl-2-oxopentanoate + CO2 <=> (2S)-2-Isopropyl-3-oxosuccinate (R01652). Non-enzymatic.

[Reaction sequence 9]
1. Lycopene <=> gamma-Carotene (R05341, EC 5.5.1.19). Catalysed by lycopene beta-cyclase: SPYCA_3450.
2. gamma-Carotene <=> beta-Carotene (R03824, EC 5.5.1.19). Catalysed by lycopene beta-cyclase: SPYCA_3450.
3. beta-Carotene <=> beta-Cryptoxanthin. beta-Carotene + 2 Reduced ferredoxin + H+ + Oxygen <=> beta-Cryptoxanthin + 2 Oxidized ferredoxin + H2O (R07558, EC 1.14.15.24). Catalysed by beta-carotene 3-hydroxylase: SPYCA_2830.
4. beta-Cryptoxanthin <=> Zeaxanthin. beta-Cryptoxanthin + 2 Reduced ferredoxin + H+ + Oxygen <=> Zeaxanthin + 2 Oxidized ferredoxin + H2O (R07559, EC 1.14.15.24). Catalysed by beta-carotene 3-hydroxylase: SPYCA_2830.

[Reaction sequence 10]
1. L-Serine <=> O-Acetyl-L-serine. L-Serine + Acetyl-CoA <=> O-Acetyl-L-serine + CoA (R00586, EC 2.3.1.30). Catalysed by serine O-acetyltransferase: SPYCA_0858.
2. O-Acetyl-L-serine + Hydrogen sulfide <=> L-Cysteine. O-Acetyl-L-serine + Hydrogen sulfide <=> L-Cysteine + Acetate (R00897, EC 2.5.1.47). Catalysed by cysteine synthase: SPYCA_0637, cysK4 (SPYCA_1614).

[Reaction sequence 11 (genes listed for only part of it)]
1. L-Glutamate <=> L-Glutamyl-tRNA(Glu). tRNA(Glu) + L-Glutamate + ATP <=> L-Glutamyl-tRNA(Glu) + Diphosphate + AMP (R05578, EC 6.1.1.17). Catalysed by glutamyl-tRNA synthetase: gltX (SPYCA_1885), gltX (SPYCA_2995).
2. L-Glutamyl-tRNA(Glu) <=> (S)-4-Amino-5-oxopentanoate. Reaction R04109.
3. (S)-4-Amino-5-oxopentanoate <=> 5-Aminolevulinate. 5-Aminolevulinate <=> (S)-4-Amino-5-oxopentanoate (R02272, EC 5.4.3.8). Catalysed by glutamate-1-semialdehyde 2,1-aminomutase: SPYCA_1019.
4. 5-Aminolevulinate <=> Porphobilinogen. 2 5-Aminolevulinate <=> Porphobilinogen + 2 H2O (R00036, EC 4.2.1.24). Catalysed by porphobilinogen synthase: SPYCA_3397.
5. Porphobilinogen <=> Hydroxymethylbilane. 4 Porphobilinogen + H2O <=> Hydroxymethylbilane + 4 Ammonia (R00084, EC 2.5.1.61). Catalysed by hydroxymethylbilane synthase: hemC (SPYCA_3064).
6. Hydroxymethylbilane <=> Uroporphyrinogen III. Hydroxymethylbilane <=> Uroporphyrinogen III + H2O (R03165, EC 4.2.1.75). Catalysed by uroporphyrinogen-III synthase: SPYCA_3063.
7. Uroporphyrinogen III <=> Coproporphyrinogen III. Uroporphyrinogen III <=> Coproporphyrinogen III + 4 CO2 (R03197, EC 4.1.1.37). Catalysed by uroporphyrinogen decarboxylase: hemE (SPYCA_3098).
8. Coproporphyrinogen III <=> Protoporphyrinogen IX. Coproporphyrinogen III + Oxygen <=> Protoporphyrinogen IX + 2 CO2 + 2 H2O (R03220, EC 1.3.3.3). Catalysed by coproporphyrinogen III oxidase: SPYCA_1272. Alternatively: Coproporphyrinogen III + 2 S-Adenosyl-L-methionine <=> Protoporphyrinogen IX + 2 CO2 + 2 L-Methionine + 2 5'-Deoxyadenosine (R06895, EC 1.3.98.3). Catalysed by oxygen-independent coproporphyrinogen III oxidase: SPYCA_1939.
9. Protoporphyrinogen IX => Protoporphyrin. Protoporphyrinogen IX + 3 Acceptor <=> Protoporphyrin + 3 Reduced acceptor (R12605, EC 1.3.99.-). Catalysed by protoporphyrinogen IX oxidase: SPYCA_3097.
10. Protoporphyrin <=> Heme. Protoporphyrin + Fe2+ <=> Heme + 2 H+ (R00310, EC 4.98.1.1). Catalysed by protoporphyrin/coproporphyrin ferrochelatase: SPYCA_0085.

[Reaction sequence 12 (genes listed for only part of it)]
1. D-Glyceraldehyde 3-phosphate + Pyruvate <=> 1-Deoxy-D-xylulose 5-phosphate. Pyruvate + D-Glyceraldehyde 3-phosphate <=> 1-Deoxy-D-xylulose 5-phosphate + CO2 (R05636, EC 2.2.1.7). Catalysed by 1-deoxy-D-xylulose-5-phosphate synthase: dxs (SPYCA_2505).
2. 1-Deoxy-D-xylulose 5-phosphate <=> 2-C-Methyl-D-erythritol 4-phosphate. 2-C-Methyl-D-erythritol 4-phosphate + NADP+ <=> 1-Deoxy-D-xylulose 5-phosphate + NADPH + H+ (R05688, EC 1.1.1.267). Catalysed by 1-deoxy-D-xylulose-5-phosphate reductoisomerase: SPYCA_0568.
3. 2-C-Methyl-D-erythritol 4-phosphate <=> 4-(Cytidine 5'-diphospho)-2-C-methyl-D-erythritol. 2-C-Methyl-D-erythritol 4-phosphate + CTP <=> 4-(Cytidine 5'-diphospho)-2-C-methyl-D-erythritol + Diphosphate (R05633, EC 2.7.7.60). Catalysed by 2-C-methyl-D-erythritol 4-phosphate cytidylyltransferase / 2-C-methyl-D-erythritol 2,4-cyclodiphosphate synthase: SPYCA_1198.
4. 4-(Cytidine 5'-diphospho)-2-C-methyl-D-erythritol <=> 2-Phospho-4-(cytidine 5'-diphospho)-2-C-methyl-D-erythritol. 4-(Cytidine 5'-diphospho)-2-C-methyl-D-erythritol + ATP <=> 2-Phospho-4-(cytidine 5'-diphospho)-2-C-methyl-D-erythritol + ADP (R05634, EC 2.7.1.148). Catalysed by 4-diphosphocytidyl-2-C-methyl-D-erythritol kinase: SPYCA_1086.
5. 2-Phospho-4-(cytidine 5'-diphospho)-2-C-methyl-D-erythritol <=> 2-C-Methyl-D-erythritol 2,4-cyclodiphosphate. 2-Phospho-4-(cytidine 5'-diphospho)-2-C-methyl-D-erythritol <=> 2-C-Methyl-D-erythritol 2,4-cyclodiphosphate + CMP (R05637, EC 4.6.1.12). Catalysed by 2-C-methyl-D-erythritol 4-phosphate cytidylyltransferase / 2-C-methyl-D-erythritol 2,4-cyclodiphosphate synthase: SPYCA_1198.
6. 2-C-Methyl-D-erythritol 2,4-cyclodiphosphate <=> 1-Hydroxy-2-methyl-2-butenyl 4-diphosphate. 2-C-Methyl-D-erythritol 2,4-cyclodiphosphate + 2 Reduced ferredoxin <=> 1-Hydroxy-2-methyl-2-butenyl 4-diphosphate + H2O + 2 Oxidized ferredoxin (R08689, EC 1.17.7.1). Catalysed by (E)-4-hydroxy-3-methylbut-2-enyl-diphosphate synthase: ispG (SPYCA_2022). Alternatively: 1-Hydroxy-2-methyl-2-butenyl 4-diphosphate + H2O + Oxidized flavodoxin <=> 2-C-Methyl-D-erythritol 2,4-cyclodiphosphate + Reduced flavodoxin (R10859, EC 1.17.7.3). Catalysed by (E)-4-hydroxy-3-methylbut-2-enyl-diphosphate synthase: ispG.
7. 1-Hydroxy-2-methyl-2-butenyl 4-diphosphate <=> Isopentenyl diphosphate. 1-Hydroxy-2-methyl-2-butenyl 4-diphosphate + 2 Reduced ferredoxin + 2 H+ <=> Isopentenyl diphosphate + 2 Oxidized ferredoxin + H2O (R05884, EC 1.17.7.4). Catalysed by 4-hydroxy-3-methylbut-2-en-1-yl diphosphate reductase: SPYCA_1037.
8. Isopentenyl diphosphate <=> Dimethylallyl diphosphate. Reaction R01123.

[Reaction sequence 13 (genes listed for only part of it)]
1. L-Glutamyl-tRNA(Glu) <=> (S)-4-Amino-5-oxopentanoate. Reaction R04109.
2. (S)-4-Amino-5-oxopentanoate <=> 5-Aminolevulinate. Reaction R02272 (SPYCA_1019), as in step 3 of reaction sequence 11.
3. 5-Aminolevulinate <=> Porphobilinogen. Reaction R00036 (SPYCA_3397), as in step 4 of reaction sequence 11.
4. Porphobilinogen <=> Hydroxymethylbilane. Reaction R00084 (hemC), as in step 5 of reaction sequence 11.
5. Hydroxymethylbilane <=> Uroporphyrinogen III. Reaction R03165 (SPYCA_3063), as in step 6 of reaction sequence 11.
6. Uroporphyrinogen III <=> Precorrin 2. 2 S-Adenosyl-L-methionine + Uroporphyrinogen III <=> 2 S-Adenosyl-L-homocysteine + Precorrin 2 (R03194, EC 2.1.1.107). Catalysed by uroporphyrin-III C-methyltransferase / precorrin-2 dehydrogenase / sirohydrochlorin ferrochelatase: SPYCA_2269.
7. Precorrin 2 <=> Sirohydrochlorin. Precorrin 2 + NAD+ <=> Sirohydrochlorin + NADH + H+ (R03947, EC 1.3.1.76). Catalysed by uroporphyrin-III C-methyltransferase / precorrin-2 dehydrogenase / sirohydrochlorin ferrochelatase: SPYCA_2269.
8. Sirohydrochlorin <=> Siroheme. Siroheme + 2 H+ <=> Fe2+ + Sirohydrochlorin (R02864, EC 4.99.1.4). Catalysed by uroporphyrin-III C-methyltransferase / precorrin-2 dehydrogenase / sirohydrochlorin ferrochelatase: SPYCA_2269.

[Reaction sequence 14 (genes listed for only part of it)]
1. L-Aspartate <=> 4-Phospho-L-aspartate. Reaction R00480 (SPYCA_2987), as in step 1 of reaction sequence 5.
2. 4-Phospho-L-aspartate <=> L-Aspartate 4-semialdehyde. Reaction R02291 (asd), as in step 2 of reaction sequence 5.
3. L-Aspartate 4-semialdehyde <=> (2S,4S)-4-Hydroxy-2,3,4,5-tetrahydrodipicolinate. L-Aspartate 4-semialdehyde + Pyruvate <=> (2S,4S)-4-Hydroxy-2,3,4,5-tetrahydrodipicolinate + H2O (R10147, EC 4.3.3.7). Catalysed by 4-hydroxy-tetrahydrodipicolinate synthase: SPYCA_1863.
4. (2S,4S)-4-Hydroxy-2,3,4,5-tetrahydrodipicolinate <=> 2,3,4,5-Tetrahydrodipicolinate. 2,3,4,5-Tetrahydrodipicolinate + NAD+ + H2O <=> (2S,4S)-4-Hydroxy-2,3,4,5-tetrahydrodipicolinate + NADH + H+ (R04198, EC 1.17.1.8). Catalysed by 4-hydroxy-tetrahydrodipicolinate reductase: SPYCA_3387. Alternatively: 2,3,4,5-Tetrahydrodipicolinate + NADP+ + H2O <=> (2S,4S)-4-Hydroxy-2,3,4,5-tetrahydrodipicolinate + NADPH + H+ (R04199, EC 1.17.1.8). Catalysed by 4-hydroxy-tetrahydrodipicolinate reductase: SPYCA_3387.
5. 2,3,4,5-Tetrahydrodipicolinate <=> LL-2,6-Diaminoheptanedioate. Reaction R07613.
6. LL-2,6-Diaminoheptanedioate <=> meso-2,6-Diaminoheptanedioate (R02735, EC 5.1.1.7). Catalysed by diaminopimelate epimerase: dapF (SPYCA_3404).
7. meso-2,6-Diaminoheptanedioate <=> L-Lysine. Reaction R00451.

[Reaction sequence 15 (genes listed for only part of it)]
1. GTP <=> 2,5-Diamino-6-(5-phospho-D-ribosylamino)pyrimidin-4(3H)-one. GTP + 4 H2O <=> Formate + 2,5-Diamino-6-(5-phospho-D-ribosylamino)pyrimidin-4(3H)-one + 2 Orthophosphate (R00425, EC 3.5.4.25). Catalysed by GTP cyclohydrolase II: SPYCA_3207.
2. 2,5-Diamino-6-(5-phospho-D-ribosylamino)pyrimidin-4(3H)-one <=> 5-Amino-6-(5'-phosphoribosylamino)uracil. 2,5-Diamino-6-(5-phospho-D-ribosylamino)pyrimidin-4(3H)-one + H2O <=> 5-Amino-6-(5'-phosphoribosylamino)uracil + Ammonia (R03459, EC 3.5.4.26). Catalysed by diaminohydroxyphosphoribosylaminopyrimidine deaminase / 5-amino-6-(5-phosphoribosylamino)uracil reductase: SPYCA_2956.
3. 5-Amino-6-(5'-phosphoribosylamino)uracil <=> 5-Amino-6-(5'-phospho-D-ribitylamino)uracil. 5-Amino-6-(5'-phospho-D-ribitylamino)uracil + NADP+ <=> 5-Amino-6-(5'-phosphoribosylamino)uracil + NADPH + H+ (R03458, EC 1.1.1.193). Catalysed by diaminohydroxyphosphoribosylaminopyrimidine deaminase / 5-amino-6-(5-phosphoribosylamino)uracil reductase: SPYCA_2956.
4. 5-Amino-6-(5'-phospho-D-ribitylamino)uracil <=> 5-Amino-6-(1-D-ribitylamino)uracil. Reaction R07280.
5. New starting compound: D-Ribulose 5-phosphate <=> L-3,4-Dihydroxybutan-2-one 4-phosphate. D-Ribulose 5-phosphate <=> L-3,4-Dihydroxybutan-2-one 4-phosphate + Formate (R07281, EC 4.1.99.12). Catalysed by 3,4-dihydroxy 2-butanone 4-phosphate synthase: SPYCA_1929.
6. 5-Amino-6-(1-D-ribitylamino)uracil + L-3,4-Dihydroxybutan-2-one 4-phosphate <=> 6,7-Dimethyl-8-(D-ribityl)lumazine. 5-Amino-6-(1-D-ribitylamino)uracil + L-3,4-Dihydroxybutan-2-one 4-phosphate <=> 6,7-Dimethyl-8-(D-ribityl)lumazine + 2 H2O + Orthophosphate (R04457, EC 2.5.1.78). Catalysed by 6,7-dimethyl-8-ribityllumazine synthase: ribH (SPYCA_2947).
7. 6,7-Dimethyl-8-(D-ribityl)lumazine <=> Riboflavin. 2 6,7-Dimethyl-8-(D-ribityl)lumazine <=> Riboflavin + 5-Amino-6-(1-D-ribitylamino)uracil (R00066, EC 2.5.1.9). Catalysed by riboflavin synthase: SPYCA_2955.
8. Riboflavin <=> FMN. Reaction R00549.
9. FMN <=> FAD. Reaction R00161.

[Reaction sequence 16 (genes listed for only part of it)]
1. Chorismate <=> 4-Hydroxybenzoate. Reaction R01302.
2. 4-Hydroxybenzoate + all-trans-Polyprenyl diphosphate <=> 4-Hydroxy-3-polyprenylbenzoate. all-trans-Polyprenyl diphosphate + 4-Hydroxybenzoate <=> 4-Hydroxy-3-polyprenylbenzoate + Diphosphate (R05000, EC 2.5.1.39). Catalysed by 4-hydroxybenzoate polyprenyltransferase: ubiA (SPYCA_0062).
3. 4-Hydroxy-3-polyprenylbenzoate <=> 2-Polyprenylphenol. Reaction R04985.
4. 2-Polyprenylphenol <=> 2-Polyprenyl-6-hydroxyphenol. Reaction R08768.
5. 2-Polyprenyl-6-hydroxyphenol <=> 2-Polyprenyl-6-methoxyphenol. 2-Polyprenyl-6-hydroxyphenol + S-Adenosyl-L-methionine <=> 2-Polyprenyl-6-methoxyphenol + S-Adenosyl-L-homocysteine (R08769, EC 2.1.1.222). Catalysed by 2-polyprenyl-6-hydroxyphenyl methylase / 3-demethylubiquinone-9 3-methyltransferase: SPYCA_0433.
6. 2-Polyprenyl-6-methoxyphenol <=> 2-Methoxy-6-all-trans-polyprenyl-1,4-benzoquinol. 2-Polyprenyl-6-methoxyphenol + Oxygen <=> 2-Methoxy-6-all-trans-polyprenyl-1,4-benzoquinol + H2O (R12658, EC 1.14.13.-). Catalysed by 2-octaprenyl-6-methoxyphenol hydroxylase: SPYCA_3212.
7. 2-Methoxy-6-all-trans-polyprenyl-1,4-benzoquinol <=> 5-Methoxy-2-methyl-3-(all-trans-polyprenyl)benzene-1,4-diol. S-Adenosyl-L-methionine + 2-Methoxy-6-all-trans-polyprenyl-1,4-benzoquinol <=> S-Adenosyl-L-homocysteine + 5-Methoxy-2-methyl-3-(all-trans-polyprenyl)benzene-1,4-diol (R09737, EC 2.1.1.201). Catalysed by demethylmenaquinone methyltransferase / 2-methoxy-6-polyprenyl-1,4-benzoquinol methylase: SPYCA_3575.
8. 5-Methoxy-2-methyl-3-(all-trans-polyprenyl)benzene-1,4-diol <=> 3-Demethylubiquinol. Reaction R12067.
9. 3-Demethylubiquinol <=> Ubiquinol. S-Adenosyl-L-methionine + 3-Demethylubiquinol <=> S-Adenosyl-L-homocysteine + Ubiquinol (R12657, EC 2.1.1.64). Catalysed by 2-polyprenyl-6-hydroxyphenyl methylase / 3-demethylubiquinone-9 3-methyltransferase: SPYCA_0433.

[Reaction sequence 17 (genes listed for only part of it)]
1. L-Valine <=> 3-Methyl-2-oxobutanoic acid. Reaction R01214 (ilvE2), as in step 5 of reaction sequence 1.
2. 3-Methyl-2-oxobutanoic acid <=> 2-Dehydropantoate. 5,10-Methylenetetrahydrofolate + 3-Methyl-2-oxobutanoic acid + H2O <=> Tetrahydrofolate + 2-Dehydropantoate (R01226, EC 2.1.2.11). Catalysed by 3-methyl-2-oxobutanoate hydroxymethyltransferase: panB (SPYCA_0137).
3. 2-Dehydropantoate <=> (R)-Pantoate. (R)-Pantoate + NADP+ <=> 2-Dehydropantoate + NADPH + H+ (R02472, EC 1.1.1.169). Catalysed by 2-dehydropantoate 2-reductase: SPYCA_3529.
4. New starting compound: L-Aspartate <=> beta-Alanine. Reaction R00489.
5. (R)-Pantoate + beta-Alanine <=> Pantothenate. ATP + (R)-Pantoate + beta-Alanine <=> AMP + Diphosphate + Pantothenate (R02473, EC 6.3.2.1). Catalysed by pantoate--beta-alanine ligase: SPYCA_2968.

[Reaction sequence 18 (genes listed for only part of it)]
1. Ammonia <=> L-Glutamine. Reaction R00253.
2. L-Glutamine <=> Carbamoyl phosphate. 2 ATP + L-Glutamine + HCO3- + H2O <=> 2 ADP + Orthophosphate + L-Glutamate + Carbamoyl phosphate (R00575, EC 6.3.5.5). Catalysed by carbamoyl-phosphate synthase large subunit: carB (SPYCA_1900); carbamoyl-phosphate synthase small subunit: SPYCA_1904.
3. Carbamoyl phosphate <=> L-Citrulline. Carbamoyl phosphate + L-Ornithine <=> Orthophosphate + L-Citrulline (R01398, EC 2.1.3.3). Catalysed by ornithine carbamoyltransferase: SPYCA_1281.
4. L-Citrulline <=> N-(L-Arginino)succinate. ATP + L-Citrulline + L-Aspartate <=> AMP + Diphosphate + N-(L-Arginino)succinate (R01954, EC 6.3.4.5). Catalysed by argininosuccinate synthase: SPYCA_2328.
5. N-(L-Arginino)succinate <=> L-Arginine. N-(L-Arginino)succinate <=> Fumarate + L-Arginine (R01086, EC 4.3.2.1). Catalysed by argininosuccinate lyase: argH (SPYCA_2272).
6. L-Arginine <=> CO2 + Ammonia. Reaction R13308.

[Reaction sequence 19]
1. Chorismate <=> Prephenate (R01715, EC 5.4.99.5). Catalysed by chorismate mutase: SPYCA_0843.
2. Prephenate <=> Phenylpyruvate. Prephenate <=> Phenylpyruvate + H2O + CO2 (R01373, EC 4.2.1.51). Catalysed by prephenate dehydratase: SPYCA_2210.
3. Phenylpyruvate <=> L-Phenylalanine. L-Phenylalanine + 2-Oxoglutarate <=> Phenylpyruvate + L-Glutamate (R00694, EC 2.6.1.1, 2.6.1.9). Catalysed by aspartate aminotransferase: SPYCA_0230; histidinol-phosphate aminotransferase: SPYCA_3055.

[Reaction sequence 20 (genes listed for only part of it)]
1. Dimethylallyl diphosphate + Isopentenyl diphosphate <=> Geranyl diphosphate. Dimethylallyl diphosphate + Isopentenyl diphosphate <=> Diphosphate + Geranyl diphosphate (R01658, EC 2.5.1.1). Catalysed by farnesyl diphosphate synthase: SPYCA_0151.
2. Geranyl diphosphate + Isopentenyl diphosphate <=> trans,trans-Farnesyl diphosphate. Geranyl diphosphate + Isopentenyl diphosphate <=> Diphosphate + trans,trans-Farnesyl diphosphate (R02003, EC 2.5.1.10). Catalysed by farnesyl diphosphate synthase: SPYCA_0151.
3. trans,trans-Farnesyl diphosphate + Isopentenyl diphosphate <=> Geranylgeranyl diphosphate. Reaction R02061.

[Reaction sequence 21 (genes listed for only part of it)]
1. Lycopene <=> delta-Carotene. Reaction R06963.
2. delta-Carotene <=> alpha-Carotene (R06962, EC 5.5.1.19). Catalysed by lycopene beta-cyclase: SPYCA_3450.
3. alpha-Carotene <=> Zeinoxanthin. alpha-Carotene + 2 Reduced ferredoxin + H+ + Oxygen <=> Zeinoxanthin + 2 Oxidized ferredoxin + H2O (R07530, EC 1.14.15.24). Catalysed by beta-carotene 3-hydroxylase: SPYCA_2830.
4. Zeinoxanthin <=> Lutein. Reaction R07531.

[Further reactions]
* 2-Phosphoglycolate <=> Glycolate. 2-Phosphoglycolate + H2O <=> Glycolate + Orthophosphate (R01334, EC 3.1.3.18). Catalysed by phosphoglycolate phosphatase: SPYCA_1294.
* Glycine <=> L-Serine. 5,10-Methylenetetrahydrofolate + Glycine + H2O <=> Tetrahydrofolate + L-Serine (R00945, EC 2.1.2.1). Catalysed by glycine hydroxymethyltransferase: glyA (SPYCA_1784).
* Glycine <=> Ammonia. Glycine + Tetrahydrofolate + NAD+ <=> 5,10-Methylenetetrahydrofolate + Ammonia + CO2 + NADH + H+ (R01221, EC 1.4.1.27). Catalysed by glycine cleavage system P protein (glycine dehydrogenase) subunit 1: SPYCA_0662; glycine cleavage system T protein (aminomethyltransferase): gcvT (SPYCA_0659); glycine cleavage system H protein: SPYCA_0660.
* Demethylmenaquinol <=> Menaquinol. Demethylmenaquinol + S-Adenosyl-L-methionine <=> Menaquinol + S-Adenosyl-L-homocysteine (R09736, EC 2.1.1.163). Catalysed by demethylmenaquinone methyltransferase / 2-methoxy-6-polyprenyl-1,4-benzoquinol methylase: SPYCA_3575.
* D-Fructose 6-phosphate <=> D-Mannose 6-phosphate. D-Mannose 6-phosphate <=> D-Fructose 6-phosphate (R00772, EC 5.3.1.8). Catalysed by mannose-6-phosphate isomerase: SPYCA_1469.
* D-Mannose 6-phosphate <=> D-Mannose 1-phosphate (R01818, EC 5.4.2.8). Catalysed by phosphomannomutase: SPYCA_2966.
* D-Mannose 1-phosphate <=> GDP-mannose. GTP + D-Mannose 1-phosphate <=> Diphosphate + GDP-mannose (R00885, EC 2.7.7.13). Catalysed by mannose-1-phosphate guanylyltransferase: SPYCA_1470.
* Glycine <=> 5-Aminolevulinate. Succinyl-CoA + Glycine <=> 5-Aminolevulinate + CoA + CO2 (R00830, EC 2.3.1.37). Catalysed by 5-aminolevulinate synthase: hemA (SPYCA_1106).
* Anthraniloyl-CoA <=> 2-Methylquinolin-4-ol. Anthraniloyl-CoA + 2 Malonyl-CoA <=> 2-Methylquinolin-4-ol + 3 CO2 + 3 CoA (R12049, EC 2.3.1.-). Catalysed by acyl carrier protein: SPYCA_0178, acpP (SPYCA_2386).
* Indoleglycerol phosphate <=> Indole. Indoleglycerol phosphate <=> Indole + D-Glyceraldehyde 3-phosphate (R02340, EC 4.2.1.20). Catalysed by tryptophan synthase alpha chain: trpA.
* L-Methionine <=> S-Adenosyl-L-methionine. Orthophosphate + Diphosphate + S-Adenosyl-L-methionine <=> ATP + L-Methionine + H2O (R00177, EC 2.5.1.6). Catalysed by S-adenosylmethionine synthetase: SPYCA_3454.
* Canthaxanthin <=> Phoenicoxanthin. Canthaxanthin + 2 Reduced ferredoxin + H+ + Oxygen <=> Phoenicoxanthin + 2 Oxidized ferredoxin + H2O (R07568, EC 1.14.15.24). Catalysed by beta-carotene 3-hydroxylase: SPYCA_2830.
* Phoenicoxanthin <=> Astaxanthin. Phoenicoxanthin + 2 Reduced ferredoxin + H+ + Oxygen <=> Astaxanthin + 2 Oxidized ferredoxin + H2O (R07572, EC 1.14.15.24). Catalysed by beta-carotene 3-hydroxylase: SPYCA_2830.
* L-Arogenate <=> L-Tyrosine. L-Arogenate + NAD+ <=> L-Tyrosine + CO2 + NADH + H+ (R00732, EC 1.3.1.43). Catalysed by cyclohexadieny/prephenate dehydrogenase: SPYCA_3054.
* L-Arogenate <=> L-Phenylalanine. L-Arogenate <=> L-Phenylalanine + H2O + CO2 (R00691, EC 4.2.1.51). Catalysed by prephenate dehydratase: SPYCA_2210.

The pathway described above: Biosynthesis of secondary metabolites - Sphingopyxis sp. FD7
KEGG pathway spfd01110
Class: Pathway map
